# Biosynthesis of amino acids - Lagopus muta (rock ptarmigan)
KEGG pathway lmut01230
Organism: Lagopus muta (rock ptarmigan) (Eukaryotes > Animals > Birds > Galliformes)
The steps and any description are KEGG's general ones. This genome's genes are matched to them by orthology.
Class: Pathway map

This map presents a modular architecture of the biosynthesis pathways of twenty amino acids, which may be viewed as consisting of the core part and its extensions. The core part is the KEGG module for conversion of three-carbon compounds from glyceraldehyde-3P to pyruvate, together with the pathways around serine and glycine. This KEGG module is the most conserved one in the KEGG MODULE database and is found in almost all the completely sequenced genomes. The extensions are the pathways containing the reaction modules RM001, RM033, RM032, and RM002 for biosynthesis of branched-chain amino acids (left) and basic amino acids (bottom), and the pathways for biosynthesis of histidine and aromatic amino acids (top right). It is interesting to note that the so-called essential amino acids that cannot be synthesized in human and other organisms generally appear in these extensions. Furthermore, the bottom extension of basic amino acids appears to be most divergent containing multiple pathways for lysine biosynthesis and multiple gene sets for arginine biosynthesis.

Glycolysis, core module involving three-carbon compounds (module M00002, complete in this genome)
1) Glycerone phosphate <=> D-Glyceraldehyde 3-phosphate. D-Glyceraldehyde 3-phosphate <=> Glycerone phosphate (R01015, EC 5.3.1.1). Catalysed by triosephosphate isomerase (TIM): TPI1 (125685340).
2) D-Glyceraldehyde 3-phosphate <=> 3-Phospho-D-glyceroyl phosphate. D-Glyceraldehyde 3-phosphate + Orthophosphate + NAD+ <=> 3-Phospho-D-glyceroyl phosphate + NADH + H+ (R01061, EC 1.2.1.12). Catalysed by glyceraldehyde 3-phosphate dehydrogenase (phosphorylating): GAPDH (125685686).
3) 3-Phospho-D-glyceroyl phosphate <=> 3-Phospho-D-glycerate. ATP + 3-Phospho-D-glycerate <=> ADP + 3-Phospho-D-glyceroyl phosphate (R01512, EC 2.7.2.3). Catalysed by phosphoglycerate kinase: PGK1 (125699977).
4) 3-Phospho-D-glycerate <=> 2-Phospho-D-glycerate. 2-Phospho-D-glycerate <=> 3-Phospho-D-glycerate (R01518, EC 5.4.2.11). Catalysed by 2,3-bisphosphoglycerate-dependent phosphoglycerate mutase: PGAM1 (125693662).
5) 2-Phospho-D-glycerate <=> Phosphoenolpyruvate. 2-Phospho-D-glycerate <=> Phosphoenolpyruvate + H2O (R00658, EC 4.2.1.11). Catalysed by enolase 1/2/3: ENO2 (125685287), ENO1 (125703323); enolase 4: ENO4 (125693317).
6) Phosphoenolpyruvate => Pyruvate. ATP + Pyruvate <=> ADP + Phosphoenolpyruvate (R00200, EC 2.7.1.40). Catalysed by pyruvate kinase: PKM (125698168).

Urea cycle (module M00029, complete in this genome)
1) Ammonia => Carbamoyl phosphate. 2 ATP + Ammonia + CO2 + H2O <=> 2 ADP + Orthophosphate + Carbamoyl phosphate (R00149, EC 6.3.4.16). Catalysed by carbamoyl-phosphate synthase (ammonia): CPS1 (125697109).
2) Carbamoyl phosphate + L-Ornithine => L-Citrulline. Carbamoyl phosphate + L-Ornithine <=> Orthophosphate + L-Citrulline (R01398, EC 2.1.3.3). Catalysed by ornithine carbamoyltransferase: OTC (125688197).
3) L-Citrulline + L-Aspartate => N-(L-Arginino)succinate. ATP + L-Citrulline + L-Aspartate <=> AMP + Diphosphate + N-(L-Arginino)succinate (R01954, EC 6.3.4.5). Catalysed by argininosuccinate synthase: ASS1 (125702716).
4) N-(L-Arginino)succinate => L-Arginine + Fumarate. N-(L-Arginino)succinate <=> Fumarate + L-Arginine (R01086, EC 4.3.2.1). Catalysed by argininosuccinate lyase: 125702823, 125702824.
5) L-Arginine => L-Ornithine + Urea. L-Arginine + H2O <=> L-Ornithine + Urea (R00551, EC 3.5.3.1). Catalysed by arginase: ARG2 (125694382).

Pentose phosphate pathway, non-oxidative phase, fructose-6P => ribose-5P (module M00007, complete in this genome)
1) D-Fructose 6-phosphate + D-Glyceraldehyde 3-phosphate <=> D-Erythrose 4-phosphate + D-Xylulose 5-phosphate (R01067, EC 2.2.1.1). Catalysed by transketolase: TKT (125698601).
2) D-Erythrose 4-phosphate + D-Fructose 6-phosphate <=> Sedoheptulose 7-phosphate + D-Glyceraldehyde 3-phosphate. Sedoheptulose 7-phosphate + D-Glyceraldehyde 3-phosphate <=> D-Erythrose 4-phosphate + D-Fructose 6-phosphate (R08575, EC 2.2.1.2). Catalysed by transaldolase: TALDO1 (125695323).
3) Sedoheptulose 7-phosphate + D-Glyceraldehyde 3-phosphate <=> D-Ribose 5-phosphate + D-Xylulose 5-phosphate (R01641, EC 2.2.1.1). Catalysed by transketolase: TKT.
4) D-Xylulose 5-phosphate <=> D-Ribulose 5-phosphate. D-Ribulose 5-phosphate <=> D-Xylulose 5-phosphate (R01529, EC 5.1.3.1). Catalysed by ribulose-phosphate 3-epimerase: RPE (125697113).
5) D-Ribulose 5-phosphate <=> D-Ribose 5-phosphate. D-Ribose 5-phosphate <=> D-Ribulose 5-phosphate (R01056, EC 5.3.1.6). Catalysed by ribose 5-phosphate isomerase A: RPIA (125692079).

Citrate cycle, first carbon oxidation, oxaloacetate => 2-oxoglutarate (module M00010, complete in this genome)
1) Oxaloacetate + Acetyl-CoA => Citrate. Citrate + CoA <=> Acetyl-CoA + H2O + Oxaloacetate (R00351, EC 2.3.3.1). Catalysed by citrate synthase: CS (125685604).
2) Citrate => Isocitrate. Citrate <=> cis-Aconitate + H2O (R01325, EC 4.2.1.3). Catalysed by aconitate hydratase: ACO2 (125685073), ACO1 (125687196). Then: Isocitrate <=> cis-Aconitate + H2O (R01900, EC 4.2.1.3). Catalysed by aconitate hydratase: ACO2, ACO1. Alternatively: Citrate <=> Isocitrate (R01324, EC 4.2.1.3). Catalysed by aconitate hydratase: ACO2, ACO1.
3) Isocitrate => 2-Oxoglutarate. Isocitrate + NADP+ <=> Oxalosuccinate + NADPH + H+ (R01899, EC 1.1.1.42). Catalysed by isocitrate dehydrogenase: IDH1 (125696763), IDH2 (125698160). Then: Oxalosuccinate <=> 2-Oxoglutarate + CO2 (R00268, EC 1.1.1.42). Catalysed by isocitrate dehydrogenase: IDH1, IDH2. Alternatively: Isocitrate + NADP+ <=> 2-Oxoglutarate + CO2 + NADPH + H+ (R00267, EC 1.1.1.42). Catalysed by isocitrate dehydrogenase: IDH1, IDH2. Alternatively: Isocitrate + NAD+ <=> 2-Oxoglutarate + CO2 + NADH + H+ (R00709, EC 1.1.1.41). Catalysed by isocitrate dehydrogenase (NAD+): IDH3B (125691843), IDH3A (125697968).

Serine biosynthesis, glycerate-3P => serine (module M00020, complete in this genome)
1) 3-Phospho-D-glycerate <=> 3-Phosphonooxypyruvate. 3-Phospho-D-glycerate + NAD+ <=> 3-Phosphonooxypyruvate + NADH + H+ (R01513, EC 1.1.1.95). Catalysed by D-3-phosphoglycerate dehydrogenase / 2-oxoglutarate reductase: PHGDH (125692964).
2) 3-Phosphonooxypyruvate <=> O-Phospho-L-serine. O-Phospho-L-serine + 2-Oxoglutarate <=> 3-Phosphonooxypyruvate + L-Glutamate (R04173, EC 2.6.1.52). Catalysed by phosphoserine aminotransferase: PSAT1 (125686994).
3) O-Phospho-L-serine => L-Serine. O-Phospho-L-serine + H2O <=> L-Serine + Orthophosphate (R00582, EC 3.1.3.3). Catalysed by phosphoserine phosphatase: PSPH (125702782).

Proline biosynthesis, glutamate => proline (module M00015, complete in this genome)
1) L-Glutamate => L-Glutamyl 5-phosphate. ATP + L-Glutamate <=> ADP + L-Glutamyl 5-phosphate (R00239, EC 2.7.2.11). Catalysed by delta-1-pyrroline-5-carboxylate synthetase: ALDH18A1 (125692868).
2) L-Glutamyl 5-phosphate => L-Glutamate 5-semialdehyde. L-Glutamate 5-semialdehyde + Orthophosphate + NADP+ <=> L-Glutamyl 5-phosphate + NADPH + H+ (R03313, EC 1.2.1.41). Catalysed by delta-1-pyrroline-5-carboxylate synthetase: ALDH18A1.
3) L-Glutamate 5-semialdehyde => (S)-1-Pyrroline-5-carboxylate. L-Glutamate 5-semialdehyde <=> (S)-1-Pyrroline-5-carboxylate + H2O (R03314). Non-enzymatic.
4) (S)-1-Pyrroline-5-carboxylate => L-Proline. L-Proline + NADP+ <=> (S)-1-Pyrroline-5-carboxylate + NADPH + H+ (R01251, EC 1.5.1.2). Catalysed by pyrroline-5-carboxylate reductase: PYCR3 (125690484), PYCR1 (125702314).

Cysteine biosynthesis, homocysteine + serine => cysteine (module M00338, complete in this genome)
1) L-Serine + L-Homocysteine => L-Cystathionine. L-Serine + L-Homocysteine <=> L-Cystathionine + H2O (R01290, EC 4.2.1.22). Catalysed by cystathionine beta-synthase: 125694687, 125699278.
2) L-Cystathionine => L-Cysteine. L-Cystathionine + H2O <=> L-Cysteine + Ammonia + 2-Oxobutanoate (R01001, EC 4.4.1.1). Catalysed by cystathionine gamma-lyase: CTH (125693830).

Further reactions
- 3-Methyl-2-oxobutanoic acid <=> L-Valine. L-Valine + 2-Oxoglutarate <=> 3-Methyl-2-oxobutanoic acid + L-Glutamate (R01214, EC 2.6.1.42). Catalysed by branched-chain amino acid aminotransferase: BCAT1 (125687967).
- (S)-3-Methyl-2-oxopentanoic acid <=> L-Isoleucine. L-Isoleucine + 2-Oxoglutarate <=> (S)-3-Methyl-2-oxopentanoic acid + L-Glutamate (R02199, EC 2.6.1.42). Catalysed by branched-chain amino acid aminotransferase: BCAT1.
- L-Homocysteine => L-Methionine. 5-Methyltetrahydrofolate + L-Homocysteine <=> Tetrahydrofolate + L-Methionine (R00946, EC 2.1.1.13). Catalysed by 5-methyltetrahydrofolate--homocysteine methyltransferase: MTR (125689135).
- L-Threonine => 2-Oxobutanoate. L-Threonine <=> 2-Oxobutanoate + Ammonia (R00996, EC 4.3.1.19). Catalysed by threonine dehydratase: 125693143; L-serine/L-threonine ammonia-lyase: SDSL (125701582).
- L-Methionine => S-Adenosyl-L-methionine. Orthophosphate + Diphosphate + S-Adenosyl-L-methionine <=> ATP + L-Methionine + H2O (R00177, EC 2.5.1.6). Catalysed by S-adenosylmethionine synthetase: 125686896, MAT1A (125693148), MAT2B (125700300).
- N-Acetylornithine => L-Ornithine. N-Acetylornithine + H2O <=> Acetate + L-Ornithine (R00669, EC 3.5.1.14). Catalysed by aminoacylase: ACY1 (125698692).
- D-Fructose 6-phosphate <=> D-Fructose 1,6-bisphosphate. ATP + D-Fructose 6-phosphate <=> ADP + D-Fructose 1,6-bisphosphate (R00756, EC 2.7.1.11). Catalysed by 6-phosphofructokinase 1: PFKM (125685496), PFKP (125696454), PFKL (125697314).
- D-Fructose 1,6-bisphosphate <=> D-Glyceraldehyde 3-phosphate. D-Fructose 1,6-bisphosphate <=> Glycerone phosphate + D-Glyceraldehyde 3-phosphate (R01068, EC 4.1.2.13). Catalysed by fructose-bisphosphate aldolase, class I: ALDOB (125687337), ALDOC (125702945).
- Phenylpyruvate => L-Phenylalanine. L-Phenylalanine + 2-Oxoglutarate <=> Phenylpyruvate + L-Glutamate (R00694, EC 2.6.1.1). Catalysed by aspartate aminotransferase, cytoplasmic: GOT1 (125693645); aspartate aminotransferase, mitochondrial: GOT2 (125699365).
- 3-(4-Hydroxyphenyl)pyruvate => L-Tyrosine. L-Tyrosine + 2-Oxoglutarate <=> 3-(4-Hydroxyphenyl)pyruvate + L-Glutamate (R00734, EC 2.6.1.1). Catalysed by aspartate aminotransferase, cytoplasmic: GOT1; aspartate aminotransferase, mitochondrial: GOT2.
- D-Ribose 5-phosphate => 5-Phospho-alpha-D-ribose 1-diphosphate. ATP + D-Ribose 5-phosphate <=> AMP + 5-Phospho-alpha-D-ribose 1-diphosphate (R01049, EC 2.7.6.1). Catalysed by ribose-phosphate pyrophosphokinase: PRPS2 (125686848), PRPS1 (125699762).
- L-Aspartate <=> Oxaloacetate. L-Aspartate + 2-Oxoglutarate <=> Oxaloacetate + L-Glutamate (R00355, EC 2.6.1.1). Catalysed by aspartate aminotransferase, cytoplasmic: GOT1; aspartate aminotransferase, mitochondrial: GOT2.
- L-Aspartate => L-Asparagine. ATP + L-Aspartate + L-Glutamine + H2O <=> AMP + Diphosphate + L-Asparagine + L-Glutamate (R00578, EC 6.3.5.4). Catalysed by asparagine synthase (glutamine-hydrolysing): ASNS (125696319).
- L-Glutamate => L-Glutamine. ATP + L-Glutamate + Ammonia <=> ADP + Orthophosphate + L-Glutamine (R00253, EC 6.3.1.2). Catalysed by glutamine synthetase: GLUL (125693715), 125702728.
- L-Threonine <=> Glycine. L-Threonine <=> Glycine + Acetaldehyde (R00751, EC 4.1.2.48). Catalysed by threonine aldolase: 125702258.
- Glycine <=> L-Serine. 5,10-Methylenetetrahydrofolate + Glycine + H2O <=> Tetrahydrofolate + L-Serine (R00945, EC 2.1.2.1). Catalysed by glycine hydroxymethyltransferase: SHMT1 (125700619).
- L-Serine => Pyruvate. L-Serine <=> Pyruvate + Ammonia (R00220, EC 4.3.1.17, 4.3.1.19). Catalysed by threonine dehydratase: 125693143; L-serine/L-threonine ammonia-lyase: SDSL.
- 2-Oxoglutarate <=> L-Glutamate. L-Alanine + 2-Oxoglutarate <=> Pyruvate + L-Glutamate (R00258, EC 2.6.1.2). Catalysed by alanine transaminase: GPT2 (125699318).
- (S)-1-Pyrroline-5-carboxylate => L-Proline. L-Proline + NAD+ <=> (S)-1-Pyrroline-5-carboxylate + NADH + H+ (R01248, EC 1.5.1.2). Catalysed by pyrroline-5-carboxylate reductase: PYCR3, PYCR1.
- L-Phenylalanine => L-Tyrosine. Tetrahydrobiopterin + L-Phenylalanine + Oxygen <=> Dihydrobiopterin + L-Tyrosine + H2O (R01795, EC 1.14.16.1). Catalysed by phenylalanine-4-hydroxylase: PAH (125700234).
- L-Leucine <=> 4-Methyl-2-oxopentanoate. L-Leucine + 2-Oxoglutarate <=> 4-Methyl-2-oxopentanoate + L-Glutamate (R01090, EC 2.6.1.42). Catalysed by branched-chain amino acid aminotransferase: BCAT1.

Modules complete in this genome
- Serine biosynthesis, glycerate-3P => serine (M00020)
- Urea cycle (M00029)
- Cysteine biosynthesis, homocysteine + serine => cysteine (M00338)
- Citrate cycle, first carbon oxidation, oxaloacetate => 2-oxoglutarate (M00010)
- Glycolysis, core module involving three-carbon compounds (M00002)
- PRPP biosynthesis, ribose-5P => PRPP (M00005)
- Pentose phosphate pathway, non-oxidative phase, fructose-6P => ribose-5P (M00007)
- Proline biosynthesis, glutamate => proline (M00015)
- Arginine biosynthesis, ornithine => arginine (M00844)
